Arginine and proline metabolism in Aeromonas hydrophila subsp. hydrophila ATCC 7966
Subsystem of AGORA 1.03 Aeromonas hydrophila subsp. hydrophila ATCC 7966, a genome-scale metabolic model of Aeromonas hydrophila subsp. hydrophila ATCC 7966. It holds 32 reactions and 29 genes.

- 1-Pyrroline-4-hydroxy-2-carboxylate + H2O + H+ ⇌ 2,5-Dioxopentanoate + Ammonium in the cytosol. 1-Pyrroline-4-hydroxy-2-carboxylate aminohydrolase (decyclizing), encoded by g.26547.CDS.3900.
- 5-Deoxyadenosine + H2O → 5-deoxyribose + Adenine in the cytosol. 5-deoxyadenosine nuclosidase, no gene assigned.
- N(2)-acetyl-L-ornithine + 2-Oxoglutarate ⇌ 2-acetamido-5-oxopentanoate + L-glutamate(1-) in the cytosol. acetylornithine transaminase (EC 2.6.1.11), encoded by 380703.5.peg.3032.
- ATP + L-glutamate(1-) → ADP + L-Glutamate 5-phosphate in the cytosol. glutamate 5-kinase (EC 2.7.2.11), encoded by 380703.5.peg.3270.
- L-Glutamate 5-phosphate + H+ + NADPH ⇌ L-Glutamate 5-semialdehyde + NADP+ + phosphate in the cytosol. Glutamate-5-semialdehyde dehydrogenase, reversible, encoded by 380703.5.peg.3269.
- N(2)-acetyl-L-ornithine + L-glutamate(1-) ⇌ N-acetyl-L-glutamate(2-) + Ornithine in the cytosol. ornithine transacetylase (EC 2.3.1.35), encoded by 380703.5.peg.1424 or 380703.5.peg.566.
- N-acetyl-L-glutamate(2-) + ATP → N-acetyl-L-gamma-glutamyl phosphate(3-) + ADP in the cytosol. acetylglutamate kinase (EC 2.7.2.8), encoded by 380703.5.peg.568.
- Ornithine + Succinate → H2O + N2-Succinyl-L-ornithine in the cytosol. putative succinylornthine synthesis (hypothetical reaction), no gene assigned.
- 2-Oxoglutarate + N2-Succinyl-L-ornithine → L-glutamate(1-) + N2-Succinyl-L-glutamate 5-semialdehyde in the cytosol. Succinylornithine transaminase (EC 2.6.1.81), encoded by g.26547.CDS.3828.
- H2O + NAD+ + N2-Succinyl-L-glutamate 5-semialdehyde → 2 H+ + NADH + N2-Succinyl-L-glutamate in the cytosol. Succinylglutamic semialdehyde dehydrogenase (EC 1.2.1.71), encoded by g.26547.CDS.3534.
- H2O + N2-Succinyl-L-glutamate → L-glutamate(1-) + Succinate in the cytosol. Succinylglutamate desuccinylase (EC 3.5.1.96), encoded by g.26547.CDS.2683 or g.26547.CDS.2683.
- Carbamoyl phosphate + N2-Succinyl-L-ornithine → phosphate + N-succinyl-L-citrulline in the cytosol. N-succinyl-L-ornithine transcarbamylase, no gene assigned.
- H2O + N-succinyl-L-citrulline → L-citrulline + H+ + Succinate in the cytosol. N-succinyl-L-citrulline desuccinylase (spontaneous), no gene assigned.
- S-Adenosyl-L-methionine + H+ ⇌ S-Adenosylmethioninamine + CO2 in the cytosol. Adenosylmethionine decarboxylase, no gene assigned.
- L-argininium(1+) + H2O → L-citrulline + Ammonium in the cytosol. Arginine deiminase, encoded by g.26547.CDS.3728 or g.26547.CDS.3728.
- L-argininium(1+) + H+ → agmatinium(2+) + CO2 in the cytosol. arginine decarboxylase (EC 4.1.1.19), encoded by g.26547.CDS.1282.
- agmatinium(2+) + H2O → N-Carbamoylputrescine + Ammonium in the cytosol. Agmantine deiminase, encoded by g.26547.CDS.151 or g.26547.CDS.3963.
- L-argininium(1+) + Succinyl-CoA → CoA + H+ + N2-Succinyl-L-arginine in the cytosol. Arginine succinyltransferase (EC 2.3.1.109), encoded by g.26547.CDS.3732.
- 2 H2O + 2 H+ + N2-Succinyl-L-arginine → CO2 + 2 Ammonium + N2-Succinyl-L-ornithine in the cytosol. Succinylarginine dihydrolase (EC 3.5.3.23), encoded by g.26547.CDS.2142 or g.26547.CDS.3728.
- ATP + CO2 + Ammonium → ADP + Carbamoyl phosphate + 2 H+ in the cytosol. Carbamate kinase, encoded by g.26547.CDS.3024.
- N(2)-acetyl-L-ornithine + Carbamoyl phosphate → N-Acetyl-L-citrulline + phosphate in the cytosol. N-acetylornithine carbamoyltransferase, encoded by 380703.5.peg.3874 or 380703.5.peg.569.
- 2-Oxoglutarate + erythro-4-hydroxy-L-glutamate(1-) → 4-hydroxy-2-oxoglutarate(2-) + L-glutamate(1-) in the cytosol. L-Erythro-4-Hydroxyglutamate:2-Oxoglutarate Aminotransferase (EC 2.6.1.23), encoded by g.26547.CDS.2717 or g.26547.CDS.2128.
- 4-hydroxy-2-oxoglutarate(2-) ⇌ glyoxylate + pyruvate in the cytosol. 2-dehydro-3-deoxy-phosphogluconate aldolase (EC 4.1.3.16, 4.1.3.42), encoded by (g.26547.CDS.350 and g.26547.CDS.350) or g.26547.CDS.350.
- gamma-glutamyl-gamma-butyraldehyde + H2O + NADP+ ⇌ gamma-glutamyl-gamma aminobutyric acid + 2 H+ + NADPH in the cytosol. gamma-glutamyl-gamma aminobutyric acid dehydrogenase (EC 1.2.1.-), encoded by g.26547.CDS.1723 or g.26547.CDS.2044.
- gamma-glutamyl-gamma-butyraldehyde + H2O + NAD+ ⇌ gamma-glutamyl-gamma aminobutyric acid + 2 H+ + NADH in the cytosol. Gamma-glutamyl-gamma aminobutyric acid dehydrogenase, NAD, encoded by g.26547.CDS.2044 or g.26547.CDS.1723.
- 5-Methylthioadenosine + H2O → 5-Methylthio-D-ribose + Adenine in the cytosol. methylthioadenosine nucleosidase (EC 3.2.2.16, 3.2.2.9), encoded by g.26547.CDS.1170 and g.26547.CDS.1170.
- NADP+ + L-proline ⇌ 1-Pyrroline-5-carboxylate + 2 H+ + NADPH in the cytosol. L-ProlineNADP+ 5-oxidoreductase, encoded by 380703.5.peg.3475.
- NAD+ + L-proline → 1-Pyrroline-5-carboxylate + 2 H+ + NADH in the cytosol. L-ProlineNAD+ 5-Oxidoreductase (EC 1.5.1.2, 1.5.99.8), encoded by g.26547.CDS.3334.
- FAD + L-proline → 1-Pyrroline-5-carboxylate + FADH2 + H+ in the cytosol. Proline Dehydrogenase (EC 1.5.-.-, 1.5.99.8), encoded by g.26547.CDS.743.
- trans-4-hydroxy-L-proline + FAD ⇌ L-1-Pyrroline-3-hydroxy-5-carboxylate + FADH2 + H+ in the cytosol. Proline dehydrogenase (trans-4-Hydroxy-L-proline), encoded by g.26547.CDS.743.
- Acetyl-CoA + Spermidine → N(1)-acetylspermidinium(2+) + CoA + H+ in the cytosol. Spermidine acetyltransferase (EC 2.3.1.57), encoded by g.26547.CDS.2492.
- Acetyl-CoA + Spermidine → CoA + H+ + N(8)-acetylspermidinium(2+) in the cytosol. Spermidine acetyltransferase (N8) (EC 2.3.1.57, 2.6.1.29), encoded by g.26547.CDS.2492.